Pyruvate metabolism in Streptococcus sanguinis SK1
Subsystem of AGORA2 Streptococcus sanguinis SK1, a genome-scale metabolic model of Streptococcus sanguinis SK1, version 2.01. It holds 21 reactions and 38 genes.

1. acetate kinase, EC 2.7.2.1
   Acetate + ATP <-> Acetyl phosphate + ADP  (cytosol)
   Genes: A0W71_RS04365 or DQM63_RS10520 [WP_002901705.1]

2. phosphotransacetylase, EC 2.3.1.8
   Acetyl-CoA + phosphate <-> Acetyl phosphate + CoA  (cytosol)
   Genes: A0W71_RS10710 or pta [WP_002900314.1]

3. (R)-Acetoin racemase
   (R)-Acetoin <-> (S)-Acetoin  (cytosol)
   Genes: rpe [WP_002893879.1] or A0W71_RS05315

4. alcohol dehydrogenase (glycerol), EC 1.1.1.1
   D-Glyceraldehyde + H+ + NADH <-> Glycerol + NAD+  (cytosol)
   Genes: DQM63_RS02610 [WP_002901066.1] or A0W71_RS03795 or A0W71_RS11040 or A0W71_RS04550 or A0W71_RS05420

5. 2-Hydroxyethylenedicarboxylate hydro-lyase
   enol-Oxaloacetate <-> Acetylenedicarboxylate + H2O  (cytosol)
   Genes: cobD [WP_002913864.1]

6. acetylenedicarboxylate carboxy-lyase (pyruvate-forming)
   Acetylenedicarboxylate + H2O + H+ <-> CO2 + Pyruvate  (cytosol)
   Genes: cobD [WP_002913864.1]

7. 2-aceto-2-hydroxybutanoate synthase, EC 2.2.1.6
   2-Oxobutanoate + H+ + Pyruvate -> (S)-2-Aceto-2-hydroxybutanoate + CO2  (cytosol)
   Genes: DQM63_RS02010 [WP_002913964.1]

8. pyruvate formate lyase, EC 2.3.1.54
   CoA + Pyruvate -> Acetyl-CoA + Formate  (cytosol)
   Genes: (A0W71_RS03365 or A0W71_RS03040) or (A0W71_RS03330 or A0W71_RS05730)

9. acetaldehyde dehydrogenase (acetylating), EC 1.2.1.10
   Acetaldehyde + CoA + NAD+ <-> Acetyl-CoA + H+ + NADH  (cytosol)
   Genes: DQM63_RS02655 [WP_002913861.1] or (A0W71_RS04550 or A0W71_RS03750)

10. Acetyl-CoA:carbon-dioxide ligase (ADP-forming), EC 6.4.1.2
   Acetyl-CoA + Carboxybiotin-carboxyl-carrier protein -> Holocarboxylase (biotin covalent bound to Lys residue of apoC) + Malonyl-CoA  (cytosol)
   Genes: A0W71_RS04170 and A0W71_RS04165

11. pyruvate oxidase, EC 1.2.3.3
   H+ + O2 + phosphate + Pyruvate -> Acetyl phosphate + CO2 + Hydrogen peroxide  (cytosol)
   Genes: A0W71_RS09350 or spxB [WP_002914392.1]

12. S lactate acetaldehyde lyase formate forming
   L-lactate -> Acetaldehyde + Formate  (cytosol)
   Genes: A0W71_RS06840

13. L-Lactate dehydrogenase, irreversible
   2 Ferricytochrome c + L-lactate -> 2 Ferrocytochrome C + 2 H+ + Pyruvate  (cytosol)
   Genes: A0W71_RS00500 or DQM63_RS05915 [WP_002895436.1]

14. L-Lactate dehydrogenase (ubiquinone), EC 1.1.2.3
   L-lactate + Ubiquinone-8 -> Pyruvate + Ubiquinol-8  (cytosol)
   Genes: DQM63_RS05915 [WP_002895436.1] or A0W71_RS00500

15. L-Lactate dehydrogenase (menaquinone), EC 1.1.2.3
   L-lactate + Menaquinone 8 -> Menaquinol 8 + Pyruvate  (cytosol)
   Genes: A0W71_RS00500 or DQM63_RS05915 [WP_002895436.1]

16. Malic Enzyme (NADP), EC 1.1.1.40
   L-malate + NADP+ -> CO2 + NADPH + Pyruvate  (cytosol)
   Genes: DQM63_RS01705 [WP_002914023.1]

17. phosphoenolpyruvate carboxylase, reversible, EC 4.1.1.31
   H+ + Oxaloacetate + phosphate <-> CO2 + H2O + Phosphoenolpyruvate  (cytosol)
   Genes: A0W71_RS09965 or ppc [WP_002899981.1]

18. Dihydroxyacetone phosphotransferase, EC 2.7.1.121
   glycerone + Phosphoenolpyruvate -> Dihydroxyacetone phosphate + Pyruvate  (cytosol)
   Genes: A0W71_RS08345 or A0W71_RS08345 or A0W71_RS08340 or A0W71_RS08335

19. Pyrophosphate:acetate phosphotransferase
   Acetate + Diphosphate -> Acetyl phosphate + phosphate  (cytosol)
   Genes: A0W71_RS07815 or arcC [WP_032908858.1]

20. Hydroxyacylglutathione Hydrolase, EC 3.1.2.6
   H2O + (R)-S-lactoylglutathionate(1-) -> Reduced glutathione + H+ + D-lactate  (cytosol)
   Genes: A0W71_RS01840

21. Lactoylglutathione Lyase, EC 4.4.1.5
   Reduced glutathione + methylglyoxal -> (R)-S-lactoylglutathionate(1-)  (cytosol)
   Genes: A0W71_RS06515 or gloA [WP_002895748.1] or DQM63_RS09600 [WP_002914391.1]